A KEGG organism pathway
Organism: Brevibacterium linens BS258 (Prokaryotes > Bacteria > Actinomycetota > Brevibacterium)
Derived from the reference map by orthology, which does not show that the pathway is active here.

## Reaction sequence 1
1) D-Fructose 6-phosphate => D-Glucosamine 6-phosphate. L-Glutamine + D-Fructose 6-phosphate <=> L-Glutamate + D-Glucosamine 6-phosphate (R00768, EC 2.6.1.16). Catalysed by glutamine---fructose-6-phosphate transaminase (isomerizing): A2T55_13255.
2) D-Glucosamine 6-phosphate => alpha-D-Glucosamine 1-phosphate. alpha-D-Glucosamine 1-phosphate <=> D-Glucosamine 6-phosphate (R02060, EC 5.4.2.10). Catalysed by phosphoglucosamine mutase: A2T55_13290.
3) alpha-D-Glucosamine 1-phosphate => N-Acetyl-alpha-D-glucosamine 1-phosphate. Acetyl-CoA + alpha-D-Glucosamine 1-phosphate <=> CoA + N-Acetyl-alpha-D-glucosamine 1-phosphate (R05332, EC 2.3.1.157). Catalysed by bifunctional UDP-N-acetylglucosamine pyrophosphorylase / glucosamine-1-phosphate N-acetyltransferase: glmU (A2T55_06325).
4) N-Acetyl-alpha-D-glucosamine 1-phosphate => UDP-N-acetyl-alpha-D-glucosamine. UTP + N-Acetyl-alpha-D-glucosamine 1-phosphate <=> Diphosphate + UDP-N-acetyl-alpha-D-glucosamine (R00416, EC 2.7.7.23). Catalysed by bifunctional UDP-N-acetylglucosamine pyrophosphorylase / glucosamine-1-phosphate N-acetyltransferase: glmU.
5) UDP-N-acetyl-alpha-D-glucosamine => UDP-N-acetyl-3-(1-carboxyvinyl)-D-glucosamine. Phosphoenolpyruvate + UDP-N-acetyl-alpha-D-glucosamine <=> UDP-N-acetyl-3-(1-carboxyvinyl)-D-glucosamine + Orthophosphate (R00660, EC 2.5.1.7). Catalysed by UDP-N-acetylglucosamine 1-carboxyvinyltransferase: A2T55_08235, A2T55_12045.
6) UDP-N-acetyl-3-(1-carboxyvinyl)-D-glucosamine => UDP-N-acetylmuramate. UDP-N-acetylmuramate + NAD+ <=> UDP-N-acetyl-3-(1-carboxyvinyl)-D-glucosamine + NADH + H+ (R03191, EC 1.3.1.98). Catalysed by UDP-N-acetylmuramate dehydrogenase: A2T55_05760. Alternatively: UDP-N-acetylmuramate + NADP+ <=> UDP-N-acetyl-3-(1-carboxyvinyl)-D-glucosamine + NADPH + H+ (R03192, EC 1.3.1.98). Catalysed by UDP-N-acetylmuramate dehydrogenase: A2T55_05760.

## Reaction sequence 2
1) alpha-D-Glucose => alpha-D-Glucose 6-phosphate. ATP + alpha-D-Glucose <=> ADP + alpha-D-Glucose 6-phosphate (R01786, EC 2.7.1.2). Catalysed by glucokinase: A2T55_03260. Alternatively: Polyphosphate + alpha-D-Glucose <=> Polyphosphate + alpha-D-Glucose 6-phosphate (R02189, EC 2.7.1.63). Catalysed by polyphosphate glucokinase: A2T55_08925.
2) alpha-D-Glucose 6-phosphate => D-Glucose 1-phosphate. D-Glucose 1-phosphate <=> alpha-D-Glucose 6-phosphate (R00959, EC 5.4.2.2). Catalysed by phosphoglucomutase: A2T55_02900.
3) D-Glucose 1-phosphate => UDP-glucose. UTP + D-Glucose 1-phosphate <=> Diphosphate + UDP-glucose (R00289, EC 2.7.7.9). Catalysed by UTP--glucose-1-phosphate uridylyltransferase: A2T55_14580.

## Reaction sequence 3
1) D-Fructose 6-phosphate <=> D-Mannose 6-phosphate. D-Mannose 6-phosphate <=> D-Fructose 6-phosphate (R00772, EC 5.3.1.8). Catalysed by mannose-6-phosphate isomerase: A2T55_07060.
2) D-Mannose 6-phosphate <=> D-Mannose 1-phosphate (R01818, EC 5.4.2.8). Catalysed by phosphomannomutase: manB (A2T55_07110), A2T55_13020.
3) D-Mannose 1-phosphate => GDP-mannose. GTP + D-Mannose 1-phosphate <=> Diphosphate + GDP-mannose (R00885, EC 2.7.7.13). Catalysed by mannose-1-phosphate guanylyltransferase: A2T55_12760.

## Reaction sequence 4
1) alpha-D-Galactose => alpha-D-Galactose 1-phosphate. ATP + alpha-D-Galactose <=> ADP + alpha-D-Galactose 1-phosphate (R01092, EC 2.7.1.6). Catalysed by galactokinase: A2T55_12085.
2) alpha-D-Galactose 1-phosphate => UDP-alpha-D-galactose. UDP-glucose + alpha-D-Galactose 1-phosphate <=> D-Glucose 1-phosphate + UDP-alpha-D-galactose (R00955, EC 2.7.7.12). Catalysed by UDPglucose--hexose-1-phosphate uridylyltransferase: A2T55_12090.

## Further reactions
  N-Acetyl-D-mannosamine 6-phosphate => N-Acetylneuraminate 9-phosphate. N-Acetylneuraminate 9-phosphate + Orthophosphate <=> N-Acetyl-D-mannosamine 6-phosphate + Phosphoenolpyruvate + H2O (R04435, EC 2.5.1.56). Catalysed by N-acetylneuraminate synthase: A2T55_13610.
  1,6-Anhydro-N-acetyl-beta-muramate => N-Acetylmuramic acid 6-phosphate. ATP + 1,6-Anhydro-N-acetyl-beta-muramate + H2O <=> ADP + N-Acetylmuramic acid 6-phosphate (R12755, EC 2.7.1.170). Catalysed by anhydro-N-acetylmuramic acid kinase: A2T55_15520.
  N-Acetyl-D-mannosamine => N-Acetylneuraminate. N-Acetylneuraminate + Orthophosphate <=> N-Acetyl-D-mannosamine + Phosphoenolpyruvate + H2O (R01804, EC 2.5.1.56). Catalysed by N-acetylneuraminate synthase: A2T55_13610.
  UDP-glucose => UDP-glucuronate. UDP-glucose + H2O + 2 NAD+ <=> UDP-glucuronate + 2 NADH + 2 H+ (R00286, EC 1.1.1.22). Catalysed by UDPglucose 6-dehydrogenase: A2T55_10225.
  UDP-glucose <=> UDP-alpha-D-galactose (R00291, EC 5.1.3.2). Catalysed by UDP-glucose 4-epimerase: A2T55_13720.
  alpha-D-Glucose 6-phosphate <=> D-Fructose 6-phosphate (R13199, EC 5.3.1.9). Catalysed by glucose-6-phosphate isomerase: A2T55_09645.
  D-Fructose => D-Fructose 6-phosphate. ATP + D-Fructose <=> ADP + D-Fructose 6-phosphate (R00760, EC 2.7.1.4). Catalysed by fructokinase: A2T55_07445.

The pathway described above: Biosynthesis of nucleotide sugars - Brevibacterium linens BS258
KEGG pathway bly01250
Class: Pathway map

## Modules complete in this genome
  UDP-Glc biosynthesis, Glc => UDP-Glc (M00549)
  UDP-Gal biosynthesis, Gal => UDP-Gal (M00554)
  UDP-GlcNAc biosynthesis, prokaryotes, Fru-6P => UDP-GlcNAc (M00909)
  UDP-MurNAc biosynthesis, Fru-6P => UDP-MurNAc (M00995)
  GDP-Man biosynthesis, Fru-6P => GDP-Man (M01000)
